Lactobacillus delbrueckii subsp. lactis strain KCCM 34717 (Tjmoutinho/Lactobacillus): Cysteine and methionine metabolism
Organism: Lactobacillus delbrueckii subsp. lactis
14 reactions and 12 genes.
The model file names no subsystems; reactions are grouped by the subsystem or pathway that their identifiers have in BiGG, VMH, KEGG or MetaCyc, so a group may be only a fragment of its pathway.

1. acetyl-CoA:L-serine O-acetyltransferase, EC 2.3.1.30
   Acetyl-CoA + L-Serine -> CoA + O-Acetyl-L-serine  (cytosol)
   Genes: 29397_._15_._peg_._529

2. O3-acetyl-L-serine:hydrogen-sulfide 2-amino-2-carboxyethyltransferase, EC 2.5.1.47, 2.5.1.65
   H2S + O-Acetyl-L-serine -> Acetate + L-Cysteine  (cytosol)
   Genes: 29397_._15_._peg_._343

3. O-Acetyl-L-homoserine succinate-lyase (adding cysteine), EC 2.5.1.48
   L-Cysteine + O-Acetyl-L-homoserine <-> Acetate + H+ + Cystathionine  (cytosol)
   Genes: 29397_._15_._peg_._373

4. L-Cysteine hydrogen-sulfide-lyase (deaminating; pyruvate-forming), EC 4.1.99.1, 4.4.1.1, 4.4.1.28
   H2O + L-Cysteine -> NH3 + Pyruvate + H+ + H2S  (cytosol)
   Genes: 29397_._15_._peg_._530

5. O4-succinyl-L-homoserine:hydrogen sulfide S-(3-amino-3-carboxypropyl)transferase, EC 2.5.1.-, 2.5.1.48
   H2S + O-Succinyl-L-homoserine -> Succinate + Homocysteine  (cytosol)
   Genes: 29397_._15_._peg_._1460

6. S-Adenosyl-L-methionine:L-homocysteine S-methyltransferase, EC 2.1.1.10
   S-Adenosyl-L-methionine + Homocysteine -> S-Adenosyl-homocysteine + L-Methionine + H+  (cytosol)
   Genes: 29397_._15_._peg_._1525

7. S-Adenosyl-L-homocysteine homocysteinylribohydrolase, EC 3.2.2.9
   H2O + S-Adenosyl-homocysteine <-> Adenine + S-Ribosylhomocysteine  (cytosol)
   Genes: 29397_._15_._peg_._1075 and 29397_._15_._peg_._1075

8. Methylthioadenosine methylthioribohydrolase, EC 3.2.2.16, 3.2.2.9
   H2O + 5-Methylthioadenosine <-> Adenine + 5-Methylthio-D-ribose  (cytosol)
   Genes: 29397_._15_._peg_._1075 and 29397_._15_._peg_._1075

9. ATP:L-methionine S-adenosyltransferase, EC 2.5.1.6
   H2O + ATP + L-Methionine -> Phosphate + PPi + S-Adenosyl-L-methionine + H+  (cytosol)
   Genes: 29397_._15_._peg_._285

10. O-acetyl-L-homoserine:hydrogen sulfide S-(3-amino-3-carboxypropyl)transferase, EC 2.5.1.49, 4.2.99.10
   H2S + O-Acetyl-L-homoserine -> Acetate + Homocysteine  (cytosol)
   Genes: 29397_._15_._peg_._1460

11. O-acetyl-L-homoserine acetate-lyase (L-homocysteine forming)
   H2S2O3 + O-Acetyl-L-homoserine + trdrd -> Acetate + H+ + Sulfite + Homocysteine + trdox  (cytosol)
   Genes: 29397_._15_._peg_._1460

12. 3-Mercaptolactate:NAD+ oxidoreductase, EC 1.1.1.27
   NAD + 3-Mercaptolactate <-> NADH + H+ + Mercaptopyruvate  (cytosol)
   Genes: 29397_._15_._peg_._1729 or 29397_._15_._peg_._1750

13. Succinyl-CoA:L-homoserine O-succinyltransferase, EC 2.3.1.46
   Succinyl-CoA + L-Homoserine -> CoA + O-Succinyl-L-homoserine  (cytosol)
   Genes: 29397_._15_._peg_._345 or 29397_._15_._peg_._697

14. O-Succinyl-L-homoserine succinate-lyase (deaminating; 2-oxobutanoate-forming), EC 2.5.1.48, 4.3.1.-
   H2O + O-Succinyl-L-homoserine -> NH3 + Succinate + H+ + 2-Oxobutyrate  (cytosol)
   Genes: 29397_._15_._peg_._373